One subsystem of BiGGr 562_58145, a genome-scale metabolic model of Escherichia coli (genome 562.58145): 19 reactions and 21 genes.
The model file names no subsystems; reactions are grouped by the subsystem or pathway that their identifiers have in BiGG, VMH, KEGG or MetaCyc, so a group may be only a fragment of its pathway.

- NAD(1-) + L-threonine zwitterion => L-2-amino-3-oxobutanoic acid + hydron + NADH(2-) in the cytosol. L-threonine dehydrogenase (EC 1.1.1.103), encoded by AMKPPNLM_00105 or AMKPPNLM_00141.
- acetyl-CoA(4-) + glycine <=> L-2-amino-3-oxobutanoic acid + coenzyme A(4-) in the cytosol. glycine C-acetyltransferase (EC 2.3.1.29, 2.3.1.37), encoded by AMKPPNLM_00783.
- NAD(1-) + (S)-2-hydroxyglutarate(2-) <=> 2-oxoglutarate(2-) + hydron + NADH(2-) in the cytosol. (S)-alpha-hydroxyglutarate dehydrogenase (EC 1.1.1.272, 1.1.1.399, 1.1.1.), encoded by AMKPPNLM_00942.
- NAD(1-) + (R)-2-hydroxyglutarate(2-) <=> 2-oxoglutarate(2-) + hydron + NADH(2-) in the cytosol. (R)-alpha-hydroxyglutarate dehydrogenase, encoded by AMKPPNLM_00942.
- NADP(3-) + L-serine <=> L-3-oxoalanine zwitterion + hydron + NADPH(4-) in the cytosol. L-serine dehydrogenase (EC 1.1.1.276), encoded by AMKPPNLM_02337.
- NADP(3-) + D-serine <=> L-3-oxoalanine zwitterion + hydron + NADPH(4-) in the cytosol. D-serine dehydrogenase, encoded by AMKPPNLM_02337.
- ATP(4-) + D-glycerate => 2-phosphonato-D-glycerate(3-) + ADP(3-) + hydron in the cytosol. glycerate kinase (EC 2.7.1.165, 2.7.1.31), encoded by AMKPPNLM_00630.
- H2O + O-phosphonato-L-serine(2-) => phosphate + L-serine in the periplasm. phospho-L-serine phosphatase (periplasmic) (EC 3.1.3.3), encoded by AMKPPNLM_04367 or AMKPPNLM_03579.
- H2O + dioxygen + sarcosine => formaldehyde + glycine + hydrogen peroxide in the cytosol. sarcosine oxidase (EC 1.5.3.1), encoded by AMKPPNLM_02876.
- L-serine + (6S)-5,6,7,8-tetrahydrofolate(2-) <=> glycine + H2O + (6R)-5,10-methylenetetrahydrofolate(2-) in the cytosol. glycine hydroxymethyltransferase, reversible (EC 2.1.2.1), encoded by AMKPPNLM_01297.
- 4-hydroxy-L-threonine <=> (Z)-1,2-ethenediol + glycine in the cytosol. 4-hydroxy-L-threonine aldolase, encoded by AMKPPNLM_03055.
- 3-(1H-indol-3-yl)-2-(methylamino)propanoic acid + H2O + dioxygen => formaldehyde + hydrogen peroxide + L-tryptophan zwitterion in the cytosol. N-methyltryptophan oxidase (EC 1.5.3.2), encoded by AMKPPNLM_02876.
- 3-phosphonato-D-glycerate(3-) + NAD(1-) => 3-phosphonatooxypyruvate(3-) + hydron + NADH(2-) in the cytosol. phosphoglycerate dehydrogenase (EC 1.1.1.95), encoded by AMKPPNLM_00942.
- 3-phosphonatooxypyruvate(3-) + L-glutamate(1-) => 2-oxoglutarate(2-) + O-phosphonato-L-serine(2-) in the cytosol. phosphoserine transaminase (EC 2.6.1.52), encoded by AMKPPNLM_03017.
- H2O + O-phosphonato-L-serine(2-) => phosphate + L-serine in the cytosol. phosphoserine phosphatase (L-serine) (EC 3.1.3.3), encoded by AMKPPNLM_03952.
- L-serine => ammonium + pyruvate in the cytosol. L-serine deaminase (EC 4.3.1.15, 4.3.1.17, 4.3.1.19), encoded by AMKPPNLM_00641 or AMKPPNLM_02042 or AMKPPNLM_01080 or AMKPPNLM_04831 or AMKPPNLM_00636.
- D-serine => ammonium + pyruvate in the cytosol. D-serine deaminase (EC 4.3.1.18), encoded by AMKPPNLM_01480.
- dioxygen + (S)-2-hydroxyglutarate(2-) => 2-oxoglutarate(2-) + hydrogen peroxide in the cytosol. S-2-hydroxyglutarate oxidase, encoded by AMKPPNLM_01220.
- 4-hydroxy-L-threonine + ATP(4-) => ADP(3-) + hydron + 4-(phosphonatooxy)-L-threonine(2-) in the cytosol. 4-Hydroxy-L-threonine kinase (EC 2.7.1), encoded by AMKPPNLM_03936.

Subsystem: Glycine and Serine Metabolism